Lactobacillus rhamnosus strain Lrh47 (Tjmoutinho/Lactobacillus): Glycolysis / Gluconeogenesis
Organism: Lacticaseibacillus rhamnosus
23 reactions and 33 genes.
The model file names no subsystems; reactions are grouped by the subsystem or pathway that their identifiers have in BiGG, VMH, KEGG or MetaCyc, so a group may be only a fragment of its pathway.

reaction | equation | compartment | EC | gene rule | PMID
rxn00247_c: ATP:oxaloacetate carboxy-lyase (transphosphorylating;phosphoenolpyruvate-forming) | ATP + Oxaloacetate => ADP + CO2 + Phosphoenolpyruvate | cytosol | 4.1.1.49 | 47715_._280_._peg_._357 | -
rxn00519_c: ITP:oxaloacetate carboxy-lyase (adding ITP; phosphoenolpyruvate-forming) | Oxaloacetate + ITP <=> CO2 + Phosphoenolpyruvate + IDP | cytosol | 4.1.1.32 | 47715_._280_._peg_._2024 | -
rxn00148_c: ATP:pyruvate 2-O-phosphotransferase | ATP + Pyruvate <=> ADP + Phosphoenolpyruvate + H+ | cytosol | 2.7.1.40 | 47715_._280_._peg_._51 | -
rxn00459_c: 2-phospho-D-glycerate hydro-lyase (phosphoenolpyruvate-forming) | 2-Phospho-D-glycerate <=> H2O + Phosphoenolpyruvate | cytosol | 4.2.1.11 | 47715_._280_._peg_._1280 | -
rxn03482_c: Salicin 6-phosphate glucohydrolase | H2O + Salicin-6P => beta-D-Glucose 6-phosphate + Saligenin | cytosol | 3.2.1.86 | (47715_._280_._peg_._1757 or 47715_._280_._peg_._2458 or 47715_._280_._peg_._3070 or 47715_._280_._peg_._608 or 47715_._280_._peg_._688) or (47715_._280_._peg_._1757 or 47715_._280_._peg_._2458 or 47715_._280_._peg_._3070 or 47715_._280_._peg_._608 or 47715_._280_._peg_._688) | -
rxn02380_c: beta-D-Glucose 6-phosphate ketol-isomerase | beta-D-Glucose 6-phosphate <=> D-fructose-6-phosphate | cytosol | 5.3.1.9 | 47715_._280_._peg_._3046 | -
rxn01169_c: ATP:beta-D-glucose 6-phosphotransferase | ATP + beta-D-Glucose <=> ADP + H+ + beta-D-Glucose 6-phosphate | cytosol | 2.7.1.1, 2.7.1.2 | 47715_._280_._peg_._1992 | -
rxn01977_c: alpha-D-Glucose 6-phosphate ketol-isomerase | D-glucose-6-phosphate <=> beta-D-Glucose 6-phosphate | cytosol | 5.1.3.15, 5.3.1.9 | 47715_._280_._peg_._3046 | -
rxn00781_c: D-Glyceraldehyde-3-phosphate:NAD+ oxidoreductase(phosphorylating) | NAD + Phosphate + Glyceraldehyde3-phosphate <=> NADH + H+ + 1,3-Bisphospho-D-glycerate | cytosol | 1.2.1.12, 1.2.1.59 | 47715_._280_._peg_._1277 | -
rxn01100_c: ATP:3-phospho-D-glycerate 1-phosphotransferase | ATP + 3-Phosphoglycerate <=> ADP + 1,3-Bisphospho-D-glycerate | cytosol | 2.7.2.3 | 47715_._280_._peg_._1278 | -
rxn01216_c: 3-phospho-D-glycerate 1,2-phosphomutase | H+ + 1,3-Bisphospho-D-glycerate <=> DPG | cytosol | 5.4.2.1, 5.4.2.4 | 47715_._280_._peg_._1256 | -
rxn00305_c: GTP:oxaloacetate carboxy-lyase (adding GTP;phosphoenolpyruvate-forming) | Oxaloacetate + GTP => CO2 + GDP + Phosphoenolpyruvate | cytosol | 4.1.1.32 | 47715_._280_._peg_._2024 | -
rxn00499_c: (S)-Lactate:NAD+ oxidoreductase | NAD + L-Lactate <=> NADH + Pyruvate + H+ | cytosol | 1.1.1.27 | (47715_._280_._peg_._101 or 47715_._280_._peg_._1471 or 47715_._280_._peg_._1595 or 47715_._280_._peg_._2603) or (47715_._280_._peg_._101 or 47715_._280_._peg_._1471 or 47715_._280_._peg_._1595 or 47715_._280_._peg_._2603) | -
rxn00011_c: pyruvate:thiamin diphosphate acetaldehydetransferase (decarboxylating) | Pyruvate + TPP + H+ => CO2 + 2-Hydroxyethyl-ThPP | cytosol | 1.2.4.1, 2.2.1.6, 4.1.1.1 | 47715_._280_._peg_._1028 or (47715_._280_._peg_._104 and 47715_._280_._peg_._105) | -
rxn02342_c: 2-(alpha-Hydroxyethyl)thiamine diphosphate:lipoamide | Lipoamide + 2-Hydroxyethyl-ThPP <=> TPP + S-Acetyldihydrolipoamide | cytosol | 1.2.4.1 | 47715_._280_._peg_._104 and 47715_._280_._peg_._105 | -
rxn01871_c: acetyl-CoA:enzyme N6-(dihydrolipoyl)lysine S-acetyltransferase | Acetyl-CoA + Dihydrolipoamide <=> CoA + S-Acetyldihydrolipoamide | cytosol | 2.3.1.12 | 47715_._280_._peg_._103 | -
rxn00747_c: D-glyceraldehyde-3-phosphate aldose-ketose-isomerase | Glyceraldehyde3-phosphate <=> Glycerone-phosphate | cytosol | 5.3.1.1 | 47715_._280_._peg_._798 or 47715_._280_._peg_._1279 | -
rxn00705_c: D-Glucose-1-phosphate:D-glucose-1-phosphate 6-phosphotransferase | 2 H+ + 2 Glucose-1-phosphate <=> D-Glucose + alpha-D-glucose-1,6-biphosphate | cytosol | 2.7.1.41 | 47715_._280_._peg_._2940 or 47715_._280_._peg_._578 | -
rxn01171_c: D-glucose 1-epimerase | D-Glucose <=> beta-D-Glucose | cytosol | 5.1.3.3 | 47715_._280_._peg_._2647 or 47715_._280_._peg_._387 | -
rxn03481_c: Arbutin 6-phosphate glucohydrolase | H2O + Arbutin-6P => Quinol + beta-D-Glucose 6-phosphate | cytosol | 3.2.1.86 | (47715_._280_._peg_._1757 or 47715_._280_._peg_._2458 or 47715_._280_._peg_._3070 or 47715_._280_._peg_._608 or 47715_._280_._peg_._688) or (47715_._280_._peg_._1757 or 47715_._280_._peg_._2458 or 47715_._280_._peg_._3070 or 47715_._280_._peg_._608 or 47715_._280_._peg_._688) | -
rxn01106_c: 2-Phospho-D-glycerate 2,3-phosphomutase | 2-Phospho-D-glycerate <=> 3-Phosphoglycerate | cytosol | 5.4.2.1, 5.4.2.11, 5.4.2.12 | 47715_._280_._peg_._1714 or 47715_._280_._peg_._2106 | -
rxn00543_c: Ethanol:NAD+ oxidoreductase | NAD + Ethanol <=> NADH + H+ + Acetaldehyde | cytosol | 1.1.1.1, 1.1.1.71 | (47715_._280_._peg_._1514 or 47715_._280_._peg_._2752) or (47715_._280_._peg_._1514 or 47715_._280_._peg_._2752) | -
rxn00704_c: alpha-D-Glucose 1-phosphate 1,6-phosphomutase | Glucose-1-phosphate <=> D-glucose-6-phosphate | cytosol | 5.4.2.2, 5.4.2.5 | 47715_._280_._peg_._1292 | -

Genes: 47715_._280_._peg_._357, 47715_._280_._peg_._104, 47715_._280_._peg_._105, 47715_._280_._peg_._2024, 47715_._280_._peg_._51, 47715_._280_._peg_._1757, 47715_._280_._peg_._2458, 47715_._280_._peg_._3070, 47715_._280_._peg_._608, 47715_._280_._peg_._688, 47715_._280_._peg_._1277, 47715_._280_._peg_._3046, 47715_._280_._peg_._101, 47715_._280_._peg_._1471, 47715_._280_._peg_._1595, 47715_._280_._peg_._2603, 47715_._280_._peg_._798, 47715_._280_._peg_._1279, 47715_._280_._peg_._103, 47715_._280_._peg_._1992, 47715_._280_._peg_._2940, 47715_._280_._peg_._578, 47715_._280_._peg_._1278, 47715_._280_._peg_._1714, 47715_._280_._peg_._2106, 47715_._280_._peg_._1514, 47715_._280_._peg_._2752, 47715_._280_._peg_._1028, 47715_._280_._peg_._1280, 47715_._280_._peg_._1256, 47715_._280_._peg_._1292, 47715_._280_._peg_._2647, 47715_._280_._peg_._387